A KEGG organism pathway
Organism: Streptomyces sp. VN1 (Prokaryotes > Bacteria > Actinomycetota > Streptomyces)
Derived from the reference map by orthology, which does not show that the pathway is active here.
Only part of this genome's gene assignments is listed here.

## Reactions
* 5-Aminopentanoate <=> 5-Oxopentanoate. 5-Aminopentanoate + 2-Oxoglutarate <=> 5-Oxopentanoate + L-Glutamate (R02274, EC 2.6.1.48). Catalysed by 4-aminobutyrate aminotransferase / (S)-3-amino-2-methylpropionate transaminase / 5-aminovalerate transaminase: gabT (EZV63_26505).
* (S)-2-Hydroxyglutarate => 2-Oxoglutarate. (S)-2-Hydroxyglutarate + Quinone <=> 2-Oxoglutarate + Hydroquinone (R12217, EC 1.1.5.13). Catalysed by (S)-2-hydroxyglutarate dehydrogenase: lhgO (EZV63_16430).
* Crotonoyl-CoA => (S)-3-Hydroxybutanoyl-CoA. (S)-3-Hydroxybutanoyl-CoA <=> Crotonoyl-CoA + H2O (R03026, EC 4.2.1.17). Catalysed by enoyl-CoA hydratase: EZV63_25455.
* Enzyme N6-(dihydrolipoyl)lysine => Enzyme N6-(lipoyl)lysine. Enzyme N6-(dihydrolipoyl)lysine + NAD+ <=> Enzyme N6-(lipoyl)lysine + NADH + H+ (R07618, EC 1.8.1.4). Catalysed by dihydrolipoyl dehydrogenase: lpdA (EZV63_09050).
* Cadaverine => 5-Aminopentanal. Cadaverine + 2-Oxoglutarate <=> 5-Aminopentanal + L-Glutamate (R12214, EC 2.6.1.82). Catalysed by putrescine aminotransferase: EZV63_04690.

This pathway is Lysine degradation - Streptomyces sp. VN1.
KEGG pathway strv00310
Class: Metabolism > Amino acid metabolism
